One subsystem of EMBL GEMs Bacillus amyloliquefaciens DSM 7, a genome-scale metabolic model of Bacillus amyloliquefaciens DSM 7: 3 reactions and 2 genes.
The model file names no subsystems; reactions are grouped by the subsystem or pathway that their identifiers have in BiGG, VMH, KEGG or MetaCyc, so a group may be only a fragment of its pathway.

reaction | equation | compartment | EC | gene rule | PMID
L-alanine dehydrogenase | L-Alanine + H2O + NAD+ -> H+ + NADH + Ammonium + Pyruvate | cytosol | 1.4.1.1 | WP_013353416.1 | -
Pyridoxal-5-phosphate synthase | Glyceraldehyde 3-phosphate + L-Glutamine + Alpha-D-Ribose 5-phosphate -> L-Glutamate + H+ + 3 H2O + Phosphate + Pyridoxal 5'-phosphate | cytosol | - | - | -
Ornithine transacetylase | N2-Acetyl-L-ornithine + L-Glutamate <-> N-Acetyl-L-glutamate + Ornithine | cytosol | 2.3.1.35 | WP_013351715.1 | -

Subsystem: Amino Acid Metabolism